One subsystem of Gut microbiome atlas model msp_0307, a genome-scale metabolic model of Dorea longicatena 1 (metagenomic species pangenome msp_0307): 8 reactions.
The model file names no subsystems; reactions are grouped by the subsystem or pathway that their identifiers have in BiGG, VMH, KEGG or MetaCyc, so a group may be only a fragment of its pathway.

1. butyraldehyde:NAD+ oxidoreductase (CoA-acetylating), EC 1.2.1.10, 1.2.1.57
   NAD + CoA + Butanal -> NADH + H+ + Butyryl-CoA  (cytosol)

2. Butanoyl-CoA:acetate CoA-transferase, EC 2.8.3.8
   Acetate + Butyryl-CoA -> Acetyl-CoA + Butyrate  (cytosol)

3. (E)-Glutaconate CoA-transferase, EC 2.8.3.12
   Acetyl-CoA + 2-Hydroxyglutarate <-> Acetate + 2-Hydroxyglutaryl-CoA  (cytosol)

4. rxn02768, EC 4.2.1.-
   H2O + Glutaconyl-1-CoA <-> 2-Hydroxyglutaryl-CoA  (cytosol)

5. 4-Hydroxybutanoate:NAD+ oxidoreductase, EC 1.1.1.61
   NADH + H+ + 4-Oxobutanoate -> NAD + 4-Hydroxybutanoate  (cytosol)

6. (R,R)-Butane-2,3-diol:NAD+ oxidoreductase, EC 1.1.1.4
   NAD + BDOH <-> NADH + H+ + ACTN  (cytosol)

7. (S,S)-Butane-2,3-diol:NAD+ oxidoreductase, EC 1.1.1.76
   NADH + H+ + ACTN -> NAD + (S,S)-2,3-Butanediol  (cytosol)

8. 3-Butyn-1-al:NAD+ oxidoreductase, EC 1.2.1.3
   H2O + NAD + 3-Butyn-1-al -> NADH + 2 H+ + 3-Butynoate  (cytosol)

Subsystem: Butanoate metabolism